A KEGG organism pathway
Organism: Streptococcus parasanguinis FW213 (Prokaryotes > Bacteria > Bacilli > Streptococcus)
The steps and any description are KEGG's general ones. This genome's genes are matched to them by orthology.

[Reaction sequence 1 (genes listed for only part of it)]
1. L-Aspartate => 4-Phospho-L-aspartate. ATP + L-Aspartate <=> ADP + 4-Phospho-L-aspartate (R00480, EC 2.7.2.4). Catalysed by aspartate kinase: lysC (Spaf_0150).
2. 4-Phospho-L-aspartate => L-Aspartate 4-semialdehyde. L-Aspartate 4-semialdehyde + Orthophosphate + NADP+ <=> 4-Phospho-L-aspartate + NADPH + H+ (R02291, EC 1.2.1.11). Catalysed by aspartate-semialdehyde dehydrogenase: Spaf_1077.
3. L-Aspartate 4-semialdehyde => (2S,4S)-4-Hydroxy-2,3,4,5-tetrahydrodipicolinate. L-Aspartate 4-semialdehyde + Pyruvate <=> (2S,4S)-4-Hydroxy-2,3,4,5-tetrahydrodipicolinate + H2O (R10147, EC 4.3.3.7). Catalysed by 4-hydroxy-tetrahydrodipicolinate synthase: dapA (Spaf_1076).
4. (2S,4S)-4-Hydroxy-2,3,4,5-tetrahydrodipicolinate => 2,3,4,5-Tetrahydrodipicolinate. 2,3,4,5-Tetrahydrodipicolinate + NAD+ + H2O <=> (2S,4S)-4-Hydroxy-2,3,4,5-tetrahydrodipicolinate + NADH + H+ (R04198, EC 1.17.1.8). Catalysed by 4-hydroxy-tetrahydrodipicolinate reductase: dapB (Spaf_1153). Alternatively: 2,3,4,5-Tetrahydrodipicolinate + NADP+ + H2O <=> (2S,4S)-4-Hydroxy-2,3,4,5-tetrahydrodipicolinate + NADPH + H+ (R04199, EC 1.17.1.8). Catalysed by 4-hydroxy-tetrahydrodipicolinate reductase: dapB.
5. 2,3,4,5-Tetrahydrodipicolinate => N-Acetyl-L-2-amino-6-oxopimelate. Reaction R04364. No gene is listed for this step.
6. N-Acetyl-L-2-amino-6-oxopimelate => N6-Acetyl-LL-2,6-diaminoheptanedioate. N6-Acetyl-LL-2,6-diaminoheptanedioate + 2-Oxoglutarate <=> N-Acetyl-L-2-amino-6-oxopimelate + L-Glutamate (R04467, EC 2.6.1.-). Catalysed by aminotransferase: patA (Spaf_0024).
7. N6-Acetyl-LL-2,6-diaminoheptanedioate <=> LL-2,6-Diaminoheptanedioate. N6-Acetyl-LL-2,6-diaminoheptanedioate + H2O <=> Acetate + LL-2,6-Diaminoheptanedioate (R02733, EC 3.5.1.47). Catalysed by N-acetyldiaminopimelate deacetylase: Spaf_1958.
8. LL-2,6-Diaminoheptanedioate <=> meso-2,6-Diaminoheptanedioate. Reaction R02735. No gene is listed for this step.
9. meso-2,6-Diaminoheptanedioate => L-Lysine. meso-2,6-Diaminoheptanedioate <=> L-Lysine + CO2 (R00451, EC 4.1.1.20). Catalysed by diaminopimelate decarboxylase: lysA (Spaf_1594).

[Reaction sequence 2 (genes listed for only part of it)]
1. L-Aspartate => 4-Phospho-L-aspartate. Reaction R00480 (lysC), as in step 1 of reaction sequence 1.
2. 4-Phospho-L-aspartate => L-Aspartate 4-semialdehyde. Reaction R02291 (Spaf_1077), as in step 2 of reaction sequence 1.
3. L-Aspartate 4-semialdehyde => (2S,4S)-4-Hydroxy-2,3,4,5-tetrahydrodipicolinate. Reaction R10147 (dapA), as in step 3 of reaction sequence 1.
4. (2S,4S)-4-Hydroxy-2,3,4,5-tetrahydrodipicolinate => 2,3,4,5-Tetrahydrodipicolinate. Reaction R04198 (dapB), as in step 4 of reaction sequence 1. Alternatively: Reaction R04199 (dapB), as in step 4 of reaction sequence 1.
5. 2,3,4,5-Tetrahydrodipicolinate => N-Succinyl-2-L-amino-6-oxoheptanedioate. Succinyl-CoA + 2,3,4,5-Tetrahydrodipicolinate + H2O <=> CoA + N-Succinyl-2-L-amino-6-oxoheptanedioate (R04365, EC 2.3.1.117). Catalysed by 2,3,4,5-tetrahydropyridine-2,6-dicarboxylate N-succinyltransferase: dapD (Spaf_1959).
6. N-Succinyl-2-L-amino-6-oxoheptanedioate <=> N-Succinyl-LL-2,6-diaminoheptanedioate. Reaction R04475. No gene is listed for this step.
7. N-Succinyl-LL-2,6-diaminoheptanedioate => LL-2,6-Diaminoheptanedioate. N-Succinyl-LL-2,6-diaminoheptanedioate + H2O <=> Succinate + LL-2,6-Diaminoheptanedioate (R02734, EC 3.5.1.18). Catalysed by succinyl-diaminopimelate desuccinylase: dapE (Spaf_1647).
8. LL-2,6-Diaminoheptanedioate <=> meso-2,6-Diaminoheptanedioate. Reaction R02735. No gene is listed for this step.
9. meso-2,6-Diaminoheptanedioate => L-Lysine. Reaction R00451 (lysA), as in step 9 of reaction sequence 1.

[Further reactions]
  UDP-N-acetylmuramoyl-L-alanyl-gamma-D-glutamyl-meso-2,6-diaminopimelate => UDP-N-acetylmuramoyl-L-alanyl-D-glutamyl-6-carboxy-L-lysyl-D-alanyl-D-alanine. ATP + UDP-N-acetylmuramoyl-L-alanyl-gamma-D-glutamyl-meso-2,6-diaminopimelate + D-Alanyl-D-alanine <=> ADP + Orthophosphate + UDP-N-acetylmuramoyl-L-alanyl-D-glutamyl-6-carboxy-L-lysyl-D-alanyl-D-alanine (R04617, EC 6.3.2.10). Catalysed by UDP-N-acetylmuramoyl-tripeptide--D-alanyl-D-alanine ligase: murF (Spaf_0687).
  L-Homoserine <=> L-Aspartate 4-semialdehyde. L-Homoserine + NAD+ <=> L-Aspartate 4-semialdehyde + NADH + H+ (R01773, EC 1.1.1.3). Catalysed by homoserine dehydrogenase: thrA (Spaf_1284).
  L-Homoserine <=> L-Aspartate 4-semialdehyde. L-Homoserine + NADP+ <=> L-Aspartate 4-semialdehyde + NADPH + H+ (R01775, EC 1.1.1.3). Catalysed by homoserine dehydrogenase: thrA.

This pathway is Lysine biosynthesis - Streptococcus parasanguinis FW213.
KEGG pathway scf00300
Class: Metabolism > Amino acid metabolism
